One subsystem of AGORA2 Escherichia coli 99 1775, a genome-scale metabolic model of Escherichia coli 99 1775, version 2.01: 21 reactions and 16 genes.

- adenosyl-cobyric acid + 1-Aminopropan-2-ol ⇌ Adenosyl cobinamide + H2O in the cytosol. adenosylcobinamide amidohydrolase (EC 3.5.1.90), encoded by WP_001322278.1.
- Adenosyl cobinamide + ATP → Adenosyl cobinamide phosphate + ADP + H+ in the cytosol. Adenosyl cobinamide kinase (EC 2.7.1.156), encoded by BB93_RS12745 or (BB93_RS23325 or WP_000951872.1).
- Adenosyl cobinamide phosphate + GTP + H+ → Adenosine-GDP-cobinamide + Diphosphate in the cytosol. Adenosyl cobinamide phosphate guanyltransferase (EC 2.7.1.156), encoded by 1005438.3.2381_35.peg.
- Adenosine-GDP-cobinamide + N1-(alpha-D-ribosyl)-5,6-dimethylbenzimidazole → Adenosylcobalamin + GMP + H+ in the cytosol. Adenosylcobalamin 5-phosphate synthase (EC 3.1.3.73), encoded by 1005438.3.2380_37.peg.
- ATP + Cob(I)alamin + H+ ⇌ Adenosylcobalamin + triphosphate(5-) in the cytosol. cob(I)alamin adenosyltransferase (EC 2.5.1.17), no gene assigned.
- ATP + Cobinamide + H+ ⇌ Adenosyl cobinamide + triphosphate(5-) in the cytosol. Cobinamide adenyltransferase (EC 2.5.1.17), encoded by BB93_RS19990 or BB93_RS16130.
- Adenosyl cobinamide + GTP → Adenosyl cobinamide phosphate + GDP + H+ in the cytosol. Adenosyl cobinamide kinase (GTP) (EC 2.7.1.156), encoded by BB93_RS12745 or (WP_000951872.1 or BB93_RS23325).
- adenosyl-cobyric acid + 1-Aminopropan-2-ol + ATP → Adenosyl cobinamide + ADP + H+ + phosphate in the cytosol. adenosylcobinamide-phosphate synthase (EC 6.3.1.10), encoded by 1005438.3.1404.peg.
- adenosyl-cobyric acid + D-1-Aminopropan-2-ol O-phosphate + ATP → Adenosyl cobinamide phosphate + ADP + H+ + phosphate in the cytosol. adenosylcobinamide-phosphate synthase (EC 6.3.1.10), encoded by 1005438.3.1404.peg.
- S-Adenosyl-L-methionine + cobalt-precorrin 4 → S-Adenosyl-L-homocysteine + cobalt-precorrin 5 + H+ in the cytosol. precorrin-4 C11-methyltransferase (EC 2.1.1.133), no gene assigned.
- S-Adenosyl-L-methionine + Precorrin 1 ⇌ S-Adenosyl-L-homocysteine + dihydrosirohydrochlorin in the cytosol. S adenosyl L methionine precorrin 1 C methyltransferase, encoded by BB93_RS06460.
- S-Adenosyl-L-methionine + Uroporphyrinogen III ⇌ S-Adenosyl-L-homocysteine + H+ + Precorrin 1 in the cytosol. S adenosyl L methionine uroporphyrinogen III C methyltransferase, encoded by BB93_RS06460.
- dihydrosirohydrochlorin + NAD+ → H+ + NADH + sirohydrochlorin in the cytosol. sirohydrochlorin dehydrogenase (NAD) (EC 1.3.1.76, 2.1.1.107), encoded by 1005438.3.3736_1.peg or 1005438.3.3736_1.peg.
- Fe2+ + sirohydrochlorin → 3 H+ + Siroheme in the cytosol. sirohydrochlorin ferrochelatase (EC 2.1.1.107, 1.3.1.76, 4.99.1.4), encoded by BB93_RS06460.
- S-Adenosyl-L-methionine + cobalt-precorrin 5 + H2O → Acetaldehyde + S-Adenosyl-L-homocysteine + cobalt-precorrin 6 + H+ in the cytosol. precorrin-5 C1-methyltransferase (EC 2.1.1.-), no gene assigned.
- 2 S-Adenosyl-L-methionine + Coproporphyrinogen III → 2 CO2 + 2 5-Deoxyadenosine + 2 L-methionine + Protoporphyrinogen IX in the cytosol. Oxygen Independent coproporphyrinogen-III oxidase (EC 1.3.99.22), encoded by BB93_RS03785.
- 3 Fumarate + Protoporphyrinogen IX → Protoporphyrin + 3 Succinate in the cytosol. protoporphyrinogen oxidase (anaerobic) (EC 1.3.3.4), encoded by BB93_RS03840.
- 2 Cob(II)yrinate a,c diamide + NADH → 2 Cob(I)yrinate a,c diamide + H+ + NAD+ in the cytosol. cob(II)yrinic acid a,c-diamide reductase (EC 1.16.8.1), no gene assigned.
- ATP + Cob(I)yrinate a,c diamide + H+ → Adenosyl cobyrinate diamide + triphosphate(5-) in the cytosol. cob(I)yrinic acid a,c-diamide adenosyltransferase (EC 2.5.1.17), encoded by 1005438.3.1639_31.peg or 1005438.3.785_31.peg.
- ATP + L-threonine → ADP + H+ + L-Threonine O-3-phosphate in the cytosol. L threonine kinase (EC 2.7.1.177), no gene assigned.
- N1-(5-Phospho-alpha-D-ribosyl)-5,6-dimethylbenzimidazole + H2O → phosphate + N1-(alpha-D-ribosyl)-5,6-dimethylbenzimidazole in the cytosol. alpha-ribazole 5-phosphate phosphatase (EC 3.1.3.-), encoded by BB93_RS20385.

Genes: 1005438.3.2381_35.peg, WP_001322278.1, 1005438.3.1404.peg, BB93_RS12745, BB93_RS23325, WP_000951872.1, 1005438.3.2380_37.peg, BB93_RS19990, BB93_RS16130, BB93_RS03785, 1005438.3.1639_31.peg, 1005438.3.785_31.peg, BB93_RS06460, BB93_RS03840, BB93_RS20385, 1005438.3.3736_1.peg

Subsystem: Vitamin B12 metabolism